Cardiolipin Biosynthesis CL(a-13:0/i-13:0/i-12:0/a-17:0) (SMP0045688, PW046594)

Organism: Homo sapiens
Category: Disease

Description:
Cardiolipin (CL) is an important component of the inner mitochondrial membrane where it constitutes about 20% of the total lipid composition. It is essential for the optimal function of numerous enzymes that are involved in mitochondrial energy metabolism. (Wikipedia) Cardiolipin biosynthesis occurs mainly in the mitochondria, but there also exists an alternative synthesis route for CDP-diacylglycerol that takes place in the endoplasmic reticulum. This second route may supplement this pathway. All membrane-localized enzymes are coloured dark green in the image. First, dihydroxyacetone phosphate (or glycerone phosphate) from glycolysis is used by the cytosolic enzyme glycerol-3-phosphate dehydrogenase [NAD(+)] to synthesize sn-glycerol 3-phosphate. Second, the mitochondrial outer membrane enzyme glycerol-3-phosphate acyltransferase esterifies an acyl-group to the sn-1 position of sn-glycerol 3-phosphate to form 1-acyl-sn-glycerol 3-phosphate (lysophosphatidic acid or LPA). Third, the enzyme 1-acyl-sn-glycerol-3-phosphate acyltransferase converts LPA into phosphatidic acid (PA or 1,2-diacyl-sn-glycerol 3-phosphate) by esterifying an acyl-group to the sn-2 position of the glycerol backbone. PA is then transferred to the inner mitochondrial membrane to continue cardiolipin synthesis. Fourth, magnesium-dependent phosphatidate cytidylyltransferase catalyzes the conversion of PA into CDP-diacylglycerol. Fifth, CDP-diacylglycerol--glycerol-3-phosphate 3-phosphatidyltransferase synthesizes phosphatidylglycerophosphate (PGP). Sixth, phosphatidylglycerophosphatase and protein-tyrosine phosphatase dephosphorylates PGP to form phosphatidylglycerol (PG). Last, cardiolipin synthase catalyzes the synthesis of cardiolipin by transferring a phosphatidyl group from a second CDP-diacylglycerol to PG. It requires a divalent metal cation cofactor. Newly synthesized cardiolipins undergo remodeling, a process carried out by the enzyme tafazzin. A mutated tafazzin gene disrupts this post-synthetic remodeling and causes Barth syndrome (BTHS), an X-linked human disease (PMID: 16973164). BTHS patients seem to lack acyl specificity and consequently, many potential cardiolipin species can exist (PMID: 16226238).

Proteins:
Phosphatidate cytidylyltransferase 2 (CDS2, O95674); Cardiolipin synthase (CRLS1, Q9UJA2); CDP-diacylglycerol--glycerol-3-phosphate 3-phosphatidyltransferase, mitochondrial (PGS1, Q32NB8); Glycerol-3-phosphate acyltransferase 1, mitochondrial (GPAM, Q9HCL2); Glycerol-3-phosphate dehydrogenase [NAD(+)], cytoplasmic (GPD1, P21695); Phosphatidylglycerophosphatase and protein-tyrosine phosphatase 1 (PTPMT1, Q8WUK0); 1-acyl-sn-glycerol-3-phosphate acyltransferase epsilon (AGPAT5, Q9NUQ2)

Metabolites:
Anteisotridecanoyl-CoA; CDP-DG(a-13:0/i-13:0); CDP-DG(i-12:0/a-17:0); CL(a-13:0/i-13:0/i-12:0/a-17:0); Coenzyme A; Cytidine monophosphate; Cytidine triphosphate; Dihydroxyacetone phosphate; Glycerol 3-phosphate; Hydrogen Ion; Isotridecanoyl-CoA; LPA(a-13:0/0:0); NAD; NADH; PA(a-13:0/i-13:0); PG(a-13:0/i-13:0); PGP(a-13:0/i-13:0); Phosphate; Pyrophosphate; Water

Reactions and transport:
1. NADH + Dihydroxyacetone phosphate + Hydrogen Ion => NAD + Glycerol 3-phosphate; enzyme: Glycerol-3-phosphate dehydrogenase [NAD(+)], cytoplasmic (GPD1)
2. Anteisotridecanoyl-CoA + Glycerol 3-phosphate => Coenzyme A + LPA(a-13:0/0:0); enzyme: Glycerol-3-phosphate acyltransferase 1, mitochondrial (GPAM)
3. LPA(a-13:0/0:0) + Isotridecanoyl-CoA => Coenzyme A + PA(a-13:0/i-13:0); enzyme: 1-acyl-sn-glycerol-3-phosphate acyltransferase epsilon (AGPAT5)
4. Cytidine triphosphate + PA(a-13:0/i-13:0) => CDP-DG(a-13:0/i-13:0) + Pyrophosphate; enzyme: Phosphatidate cytidylyltransferase 2 (CDS2); EC 2.7.7.41
5. CDP-DG(a-13:0/i-13:0) + Glycerol 3-phosphate => Cytidine monophosphate + PGP(a-13:0/i-13:0); enzyme: CDP-diacylglycerol--glycerol-3-phosphate 3-phosphatidyltransferase, mitochondrial (PGS1); EC 2.7.8.5
6. PGP(a-13:0/i-13:0) + Water => PG(a-13:0/i-13:0) + Phosphate; enzyme: Phosphatidylglycerophosphatase and protein-tyrosine phosphatase 1 (PTPMT1)
7. CDP-DG(i-12:0/a-17:0) + PG(a-13:0/i-13:0) => Cytidine monophosphate + CL(a-13:0/i-13:0/i-12:0/a-17:0); enzyme: Cardiolipin synthase (CRLS1)

Linked pathways:
Glycolysis via Dihydroxyacetone phosphate

References:
PMID 16678169, PMID 21173190, PMID 22409430, PMID 18238778, PMID 16460752, PMID 24549054, PMID 7772607, PMID 14702039, PMID 17974005